Chlorocyclohexane and chlorobenzene degradation in Stenotrophomonas maltophilia D457
Subsystem of Path2Models BMID000000142252, a genome-scale metabolic model of Stenotrophomonas maltophilia D457. It holds 11 reactions and 3 genes.
The model assigns no subsystems; reactions are grouped by the KEGG pathway of their KEGG reaction, so a group may be only a fragment of its pathway. Arrows are two-way because the pipeline did not curate directions.

reaction | equation | compartment | EC | gene rule | PMID
MNXR60298_i: 4-carboxymethylenebut-2-en-4-olide lactonohydrolase | H2O + trans-dienelactone <-> H(+) + maleylacetate | intracellular | 3.1.1.45 | SMD_3022 | -
MNXR10798_i: 4-Carboxymethylenebut-2-en-4-olide lactonohydrolase | H2O + 4-carboxylatomethylenebut-2-en-4-olide <-> H(+) + maleylacetate | intracellular | 3.1.1.45 | SMD_3022 | -
MNXR12857_i: 1,3,4,6-tetrachloro-1,4-cyclohexadiene chlorohydrolase | H2O + (3R,6R)-1,3,4,6-tetrachlorocyclohexa-1,4-diene <-> H(+) + 2,4,5-trichlorocyclohexa-2,5-dien-1-ol + Cl(-) | intracellular | 3.8.1.5 | SMD_0176 | -
MNXR16047_i: R05370 | H2O + 2,4,5-trichlorocyclohexa-2,5-dien-1-ol <-> H(+) + Cl(-) + 2,5-dichloro-2,5-cyclohexadiene-1,4-diol | intracellular | 3.8.1.5 | SMD_0176 | -
MNXR12293_i: beta-hexachlorocyclohexane halidohydrolase | H2O + beta-hexachlorocyclohexane <-> H(+) + Cl(-) + beta-2,3,4,5,6-Pentachlorocyclohexanol | intracellular | 3.8.1.5 | SMD_0176 | -
MNXR12865_i: beta-2,3,4,5,6-Pentachlorocyclohexanol halidohydrolase | H2O + beta-2,3,4,5,6-Pentachlorocyclohexanol <-> H(+) + Cl(-) + beta-2,3,5,6-Tetrachloro-1,4-cyclohexanediol | intracellular | 3.8.1.5 | SMD_0176 | -
MNXR60296_i: 4-carboxymethylenebut-2-en-4-olide lactonohydrolase | H2O + 2,5-dichloro-trans-dienelactone <-> H(+) + 2,5-dichloro-4-oxohex-2-enedioate(2-) | intracellular | 3.1.1.45 | SMD_3022 | -
MNXR7517_i: benzene,NADH:oxygene 1,2-oxidoreductase | H(+) + NADH(2-) + benzene + dioxygen <-> cis-1,2-dihydrobenzene-1,2-diol + NAD(+) | intracellular | 1.14.12.3 | SMD_1072 | -
MNXR16163_i: R05511 | H2O + cis-2-chloro-4-carboxylatomethylenebut-2-en-1,4-olide <-> H(+) + 2-chloromaleylacetate | intracellular | 3.1.1.45 | SMD_3022 | -
MNXR41907_i: Protoanemonin lactonohydrolase | H2O + protoanemonin <-> H(+) + cis-Acetylacrylate | intracellular | 3.1.1.45 | SMD_3022 | -
MNXR61046_i: 2,3,5-trichlorodienelactone lactonohydrolase | H2O + 2,3,5-Trichlorodienelactone <-> H(+) + 2,3,5-trichloromaleylacetic acid | intracellular | 3.1.1.45 | SMD_3022 | -